phosphopantothenate biosynthesis I in an organism or community that the file does not name
Subsystem of GCA_000024265.1 (dienerlab/2026_strain_course), a genome-scale metabolic model of an organism or community that the file does not name. It holds 6 reactions and 3 genes.

1. 2-dehydropantoate formaldehyde-lyase (3-methyl-2-oxobutanoate-forming) (rxn00905_c0), EC 2.1.2.11
   Formaldehyde + 3-Methyl-2-oxobutanoate => 2-Dehydropantoate  (cytosol)
   Genes: CP001726_1_3009

2. 5,10-Methylenetetrahydrofolate:3-methyl-2-oxobutanoate hydroxymethyltransferase (rxn00912_c0), EC 2.1.2.11
   H2O + 5-10-Methylenetetrahydrofolate + 3-Methyl-2-oxobutanoate <=> Tetrahydrofolate + 2-Dehydropantoate  (cytosol)
   Genes: CP001726_1_3009

3. (R)-Pantoate:beta-alanine ligase (AMP-forming) (rxn01791_c0), EC 6.3.2.1
   ATP + beta-Alanine + Pantoate => PPi + 2 H+ + AMP + PAN  (cytosol)
   Genes: CP001726_1_3008

4. ATP:pantothenate 4'-phosphotransferase (rxn12510_c0), EC 2.7.1.33
   ATP + PAN => H+ + ADP + 4-phosphopantothenate  (cytosol)
   Genes: CP001726_1_2860

5. ATP:pantothenate 4'-phosphotransferase (rxn02128_c0), EC 2.7.1.33
   ATP + Pantetheine => H+ + ADP + Phosphopantetheine  (cytosol)
   Genes: CP001726_1_2860

6. ATP:pantothenate 4'-phosphotransferase (rxn03047_c0), EC 2.7.1.33
   ATP + N-Pantothenoylcysteine => H+ + ADP + (R)-4'-Phosphopantothenoyl-L-cysteine  (cytosol)
   Genes: CP001726_1_2860